Pseudomonas_SEED_model (YongNie-PKU/GSMM-models): Terpenoid backbone biosynthesis
Organism: an organism or community that the file does not name
14 reactions and 9 genes.
The model file names no subsystems; reactions are grouped by the subsystem or pathway that their identifiers have in BiGG, VMH, KEGG or MetaCyc, so a group may be only a fragment of its pathway.

reaction | equation | compartment | EC | gene rule | PMID
rxn04996_c0: dimethyallyl diphosphate:NADP+ oxidoreductase | NADPH + H+ + 1-Hydroxy-2-methyl-2-butenyl 4-diphosphate → H2O + NADP + DMAPP | cytosol_0 | 1.17.1.2 | QKJ37833.1 | -
rxn01213_c0: Dimethylallyl-diphosphate:isopentenyl-diphosphate | Isopentenyldiphosphate + DMAPP → PPi + H+ + Geranyldiphosphate | cytosol_0 | 2.5.1.1 | unknown genes and QKJ34135.1 and unknown gene | -
rxn01466_c0: Geranyl-diphosphate:isopentenyl-diphosphate geranyltrans-transferase | Isopentenyldiphosphate + Geranyldiphosphate → PPi + H+ + Farnesyldiphosphate | cytosol_0 | 2.5.1.10 | unknown genes and QKJ34135.1) or QKJ34135.1 | -
rxn09345_c0: Undecaprenyl diphosphate synthase | 8 Isopentenyldiphosphate + Farnesyldiphosphate ⇌ 8 PPi + 8 H+ + Bactoprenyl diphosphate | cytosol_0 | 2.5.1.31 | QKJ37530.1 | -
rxn13477_c0: 2E 6E farnesyl diphosphate isopentenyl diphosphate farnesyltranstransferase adding 3 isopentenyl units | 3 Isopentenyldiphosphate + Farnesyldiphosphate → all-trans-Hexaprenyl diphosphate + 3 PPi + 3 H+ | cytosol_0 | 2.5.1.83 | unknown gene | -
rxn03958_c0: 1-Deoxy-D-xylulose-5-phosphate isomeroreductase | NADP + 2-C-methyl-D-erythritol4-phosphate ⇌ NADPH + H+ + 1-deoxy-D-xylulose5-phosphate | cytosol_0 | 1.1.1.267 | QKJ37528.1 | -
rxn08352_c0: 1-hydroxy-2-methyl-2-(E)-butenyl 4-diphosphate reductase (dmpp) | NADH + H+ + 1-Hydroxy-2-methyl-2-butenyl 4-diphosphate → H2O + NAD + DMAPP | cytosol_0 | 1.17.1.2 | QKJ37833.1 | -
rxn01607_c0: ATP:(R)-mevalonate 5-phosphotransferase | ATP + Mevalonic acid ⇌ ADP + H+ + 5-phosphomevalonate | cytosol_0 | 2.7.1.36 | QKJ35971.1 | -
rxn08756_c0: isopentenyl diphosphate NAD plus oxidoreductase | NADH + H+ + 1-Hydroxy-2-methyl-2-butenyl 4-diphosphate → H2O + NAD + Isopentenyldiphosphate | cytosol_0 | 1.17.1.2 | QKJ37833.1 | -
rxn01500_c0: Mevalonate NAD plus oxidoreductase CoA acetylating | 2 NAD + CoA + Mevalonic acid ⇌ 2 NADH + 2 H+ + HMG-CoA | cytosol_0 | 1.1.1.88 | QKJ35610.1 | -
rxn03907_c0: CTP: 2-C-Methyl-D-erythritol 4-phosphate cytidylyltransferase | CTP + 2-C-methyl-D-erythritol4-phosphate ⇌ PPi + 4--cytidine5-diphospho-2-C-methyl-D-erythritol | cytosol_0 | 2.7.7.60 | QKJ37513.1 | -
rxn03908_c0: ATP 4 Cytidine 5 diphospho 2 C methyl D erythritol 2 phosphotransferase | ATP + 4--cytidine5-diphospho-2-C-methyl-D-erythritol ⇌ ADP + H+ + 2-phospho-4--cytidine5-diphospho-2-C-methyl-D-erythritol | cytosol_0 | 2.7.1.148 | QKJ37742.1 | -
rxn03910_c0: 2 Phospho 4 cytidine 5 diphospho 2 C methyl D erythritol CMP lyase cyclizing | 2-phospho-4--cytidine5-diphospho-2-C-methyl-D-erythritol ⇌ CMP + 2-C-methyl-D-erythritol2-4-cyclodiphosphate | cytosol_0 | 4.6.1.12 | QKJ37509.1 | -
rxn04113_c0: isopentenyl-diphosphate:NAD(P)+ oxidoreductase | NADPH + H+ + 1-Hydroxy-2-methyl-2-butenyl 4-diphosphate → H2O + NADP + Isopentenyldiphosphate | cytosol_0 | 1.17.1.2 | QKJ37833.1 | -

Genes: QKJ37833.1, QKJ37528.1, QKJ37509.1, QKJ37742.1, QKJ35971.1, QKJ35610.1, QKJ37513.1, QKJ34135.1, QKJ37530.1